Cardiolipin Biosynthesis CL(i-14:0/i-20:0/i-22:0/a-25:0) (SMP0480194)

Organism: Homo sapiens
Category: Metabolite Pathway / Metabolic

Summary:
Cardiolipin (CL) is an important component of the inner mitochondrial membrane where it constitutes about 20% of the total lipid composition. It is essential for the optimal function of numerous enzymes that are involved in mitochondrial energy metabolism (Wikipedia). Cardiolipin biosynthesis occurs mainly in the mitochondria, but there also exists an alternative synthesis route for CDP-diacylglycerol that takes place in the endoplasmic reticulum. This second route may supplement this pathway. All membrane-localized enzymes are coloured dark green in the image. First, dihydroxyacetone phosphate (or glycerone phosphate) from glycolysis is used by the cytosolic enzyme glycerol-3-phosphate dehydrogenase [NAD(+)] to synthesize sn-glycerol 3-phosphate. Second, the mitochondrial outer membrane enzyme glycerol-3-phosphate acyltransferase esterifies an acyl-group to the sn-1 position of sn-glycerol 3-phosphate to form 1-acyl-sn-glycerol 3-phosphate (lysophosphatidic acid or LPA). Third, the enzyme 1-acyl-sn-glycerol-3-phosphate acyltransferase converts LPA into phosphatidic acid (PA or 1,2-diacyl-sn-glycerol 3-phosphate) by esterifying an acyl-group to the sn-2 position of the glycerol backbone. PA is then transferred to the inner mitochondrial membrane to continue cardiolipin synthesis. Fourth, magnesium-dependent phosphatidate cytidylyltransferase catalyzes the conversion of PA into CDP-diacylglycerol. Fifth, CDP-diacylglycerol--glycerol-3-phosphate 3-phosphatidyltransferase synthesizes phosphatidylglycerophosphate (PGP). Sixth, phosphatidylglycerophosphatase and protein-tyrosine phosphatase dephosphorylates PGP to form phosphatidylglycerol (PG). Last, cardiolipin synthase catalyzes the synthesis of cardiolipin by transferring a phosphatidyl group from a second CDP-diacylglycerol to PG. It requires a divalent metal cation cofactor.

Reactions among these elements:
1. Dihydroxyacetone phosphate + NADH => Glycerol 3-phosphate + NAD; catalysed by Glycerol-3-phosphate dehydrogenase [NAD(+)], cytoplasmic (GPD1)
2. Isotetradecanoyl-CoA + Glycerol 3-phosphate => Coenzyme A + LysoPA(i-14:0/0:0); catalysed by Glycerol-3-phosphate acyltransferase (GPAM)

Proteins:
Glycerol-3-phosphate dehydrogenase [NAD(+)], cytoplasmic (GPD1, P21695); 1-Acyl-sn-glycerol-3-phosphate acyltransferase epsilon (AGPAT5, Q9NUQ2); Phosphatidate cytidylyltransferase 2 (CDS2, O95674); CDP-diacylglycerol--glycerol-3-phosphate 3-phosphatidyltransferase, mitochondrial (PGS1, Q32NB8); Phosphatidylglycerophosphatase and protein-tyrosine phosphatase 1 (PTPMT1, Q8WUK0); Cardiolipin synthase (CRLS1, Q9UJA2); Glycerol-3-phosphate acyltransferase

Genes in the diagram:
GPAM

Metabolites:
CDP-DG(i-14:0/i-20:0); CDP-DG(i-22:0/a-25:0); Coenzyme A; Cytidine monophosphate; Cytidine triphosphate; Dihydroxyacetone phosphate; Glycerol 3-phosphate; Hydrogen Ion; Isoeicosanoyl-CoA; Isotetradecanoyl-CoA; LysoPA(i-14:0/0:0); NAD; NADH; PG(16:0/16:0); Phosphate; Pyrophosphate; Water

References:
PMID 16678169, PMID 21173190, PMID 22409430, PMID 16460752, PMID 24549054, PMID 7772607, PMID 14702039, PMID 17974005